Glycerolipid metabolism in Bacillus selenitireducens (strain ATCC 700615 / DSM 15326 / MLS10)
Subsystem of Path2Models BMID000000140534, a genome-scale metabolic model of Bacillus selenitireducens (strain ATCC 700615 / DSM 15326 / MLS10). It holds 11 reactions and 23 genes.
The model assigns no subsystems; reactions are grouped by the KEGG pathway of their KEGG reaction, so a group may be only a fragment of its pathway. Arrows are two-way because the pipeline did not curate directions.

1. ATP:(R)-glycerate 3-phosphotransferase (MNXR2756_i), EC 2.7.1.31
   H(+) + 3-phospho-D-glycerate + ADP <-> D-glycerate + ATP  (intracellular)
   Genes: Bsel_2805 or MetaCyc_GHLG_2894_MONOMER

2. D-Glyceraldehyde:NAD+ oxidoreductase (MNXR2740_i), EC 1.2.1.3
   H2O + D-glyceraldehyde + NAD(+) <-> 2 H(+) + NADH(2-) + D-glycerate  (intracellular)
   Genes: Bsel_2781

3. glycerol:NAD+ 2-oxidoreductase (MNXR2755_i), EC 1.1.1.1, 1.1.1.14, 1.1.1.287, 1.1.1.6, 1.1.99.22
   H(+) + NADH(2-) + glycerone <-> NAD(+) + alditol  (intracellular)

4. ATP:glycerol 3-phosphotransferase (MNXR2771_i), EC 2.7.1.30
   H(+) + sn-glycerol 3-phosphate(2-) + ADP <-> ATP + alditol  (intracellular)
   Genes: Bsel_2542 or MetaCyc_GHLG_2613_MONOMER

5. sn-glycerol-3-phosphate phosphohydrolase (MNXR2452_i), EC 3.1.3.21
   H2O + sn-glycerol 3-phosphate(2-) <-> alditol + phosphate  (intracellular)
   Genes: Bsel_2542

6. ATP:glycerone phosphotransferase (MNXR1537_i), EC 2.7.1.29
   H(+) + ADP + glycerone phosphate <-> ATP + glycerone  (intracellular)
   Genes: Bsel_0937 or Bsel_0938 or Bsel_0941 or MetaCyc_GHLG_980_MONOMER or MetaCyc_GHLG_979_MONOMER or MetaCyc_GHLG_983_MONOMER

7. Digalactosyl-diacylglycerol galactohydrolase (MNXR36039_i), EC 3.2.1.22
   3-[alpha-D-galactosyl-(1->6)-beta-D-galactosyl]-1,2-diacyl-sn-glycerol + H2O <-> D-galactopyranose + 1,2-diacyl-3-beta-D-galactosyl-sn-glycerol  (intracellular)
   Genes: Bsel_0418

8. acyl-CoA:1-acyl-sn-glycerol-3-phosphate 2-O-acyltransferase (MNXR7806_i), EC 2.3.1.51
   a 1,2-diacylglycerol-3-phosphate + CoA <-> 1-acyl-sn-glycerol 3-phosphate + acyl-CoA  (intracellular)
   Genes: Bsel_2147 or Bsel_2775 or MetaCyc_GHLG_2864_MONOMER

9. acyl-CoA:sn-glycerol-3-phosphate 1-O-acyltransferase (MNXR6027_i), EC 2.3.1.15
   CoA + 1-acyl-sn-glycerol 3-phosphate <-> acyl-CoA + sn-glycerol 3-phosphate(2-)  (intracellular)
   Genes: Bsel_1708 or Bsel_2143 or MetaCyc_GHLG_2208_MONOMER

10. ATP:1,2-diacylglycerol 3-phosphotransferase (MNXR1417_i), EC 2.7.1.107
   H(+) + a 1,2-diacylglycerol-3-phosphate + ADP <-> ATP + 1,2-diacyl-sn-glycerol  (intracellular)
   Genes: Bsel_2355 or MetaCyc_GHLG_789_MONOMER or MetaCyc_GHLG_2088_MONOMER or MetaCyc_GHLG_2138_MONOMER or MetaCyc_GHLG_2425_MONOMER

11. 1,2-diacyl-sn-glycerol 3-phosphate phosphohydrolase (MNXR4097_i), EC 3.1.3.4, 3.1.3.81
   1,2-diacyl-sn-glycerol + phosphate <-> a 1,2-diacylglycerol-3-phosphate + H2O  (intracellular)
   Genes: Bsel_2355